One subsystem of 262209.27 (emmamglass/ProbioticsAndWomensHealth), a genome-scale metabolic model of Janibacter melonis: 6 reactions and 3 genes.
The model file names no subsystems; reactions are grouped by the subsystem or pathway that their identifiers have in BiGG, VMH, KEGG or MetaCyc, so a group may be only a fragment of its pathway.
Gene identifiers with a prefix, such as cdo:CDOO_09020, appear to be sequence matches in KEGG and can belong to other species.

reaction | equation | compartment | EC | gene rule | PMID
rxn07686 | OPC4-CoA + FAD ⇌ trans-2-Enoyl-OPC4-CoA + FADH2 | cytosol | 1.3.3.6 | cdo:CDOO_09020 or jme:EEW87_007960 | -
rxn07678 | OPC8-CoA + FAD ⇌ trans-2-Enoyl-OPC8-CoA + FADH2 | cytosol | 1.3.3.6 | cdo:CDOO_09020 or jme:EEW87_007960 | -
rxn07682 | OPC6-CoA + FAD ⇌ trans-2-Enoyl-OPC6-CoA + FADH2 | cytosol | 1.3.3.6 | cdo:CDOO_09020 or jme:EEW87_007960 | -
rxn07689 | (+)-7-Isojasmonic acid CoA + Acetyl-CoA ⇌ 3-Oxo-OPC4-CoA + CoA | cytosol | 2.3.1.16 | jme:EEW87_008250 | -
rxn07681 | OPC6-CoA + Acetyl-CoA ⇌ 3-Oxo-OPC8-CoA + CoA | cytosol | 2.3.1.16 | jme:EEW87_008250 | -
rxn07685 | OPC4-CoA + Acetyl-CoA ⇌ 3-Oxo-OPC6-CoA + CoA | cytosol | 2.3.1.16 | jme:EEW87_008250 | -

Genes: cdo:CDOO_09020, jme:EEW87_007960, jme:EEW87_008250

Subsystem: alpha-Linolenic acid metabolism